Ubiquinone and other terpenoid-quinone biosynthesis in Arabidopsis thaliana
Subsystem of Model Exported from COBRA Toolbox (emilpaulitz/PCM), a genome-scale metabolic model of Arabidopsis thaliana. It holds 18 reactions and 14 genes.

reaction | equation | compartment | EC | gene rule | PMID
R07500: phytyl-diphosphate:homogentisate phytyltransferase (decarboxylating) | [PR010401] Phytyl_diphosphate + Homogentisate -> CO2, carbon dioxide + Diphosphate, Pyrophosphate + 2-Methyl-6-phytylquinol | chloroplast | 2.5.1.115 | HPT1 | -
R07501: S-adenosyl-L-methionine:2-methyl-6-phytyl-1,4-benzoquinol C3-methyltransferase | S-Adenosylmethionine + 2-Methyl-6-phytylquinol <-> Adenosylhomocysteine + H+, proton + 2,3-Dimethyl-5-phytylquinol | chloroplast | 2.1.1.295 | APG1 | -
R04994: S-adenosyl-L-methionine:2-phytyl-1,4-naphthoquinol C-methyltransferase | S-Adenosylmethionine + Demethylphylloquinol <-> Adenosylhomocysteine + H+, proton + Phylloquinol | chloroplast | 2.1.1.329 | MENG | -
R01717: chorismate hydroxymutase | 2 H+, proton + Chorismate <-> Isochorismate | chloroplast | 5.4.4.2 | ICS2 or EDS16 | -
R08165: 2-succinyl-5-enolpyruvyl-6-hydroxy-3-cyclohexene-1-carboxylate synthase | alpha-Ketoglutarate, 2-Oxoglutarate + 2 H+, proton + Isochorismate -> CO2, carbon dioxide + 2-Succinyl-5-enolpyruvyl-6-hydroxy-3-cyclohexene-1-carboxylate | chloroplast | 2.2.1.9 | At1g68890/At1g68900 | -
R08166: 2-succinyl-6-hydroxy-2,4-cyclohexadiene-1-carboxylate synthase | 2-Succinyl-5-enolpyruvyl-6-hydroxy-3-cyclohexene-1-carboxylate -> Pyruvate + H+, proton + (1R,6R)-6-Hydroxy-2-succinylcyclohexa-2,4-diene-1-carboxylate | chloroplast | 4.2.99.20 | At1g68890/At1g68900 | -
R04030: O-succinylbenzoate:CoA ligase (AMP-forming) | Adenosine 5-triphosphate + CoA + 3 H+, proton + 2-Succinylbenzoate -> Diphosphate, Pyrophosphate + Adenosine 5-monophosphate + 2-Succinylbenzoyl-CoA | chloroplast | 6.2.1.26 | AAE14 | -
R07263: 4-(2-carboxyphenyl)-4-oxobutanoyl-CoA dehydratase (cyclizing) | 2-Succinylbenzoyl-CoA -> H2O, water + 1,4-Dihydroxy-2-naphthoyl-CoA | chloroplast | 4.1.3.36 | GRMZM2G060156_T01.CDS or GRMZM2G060156_T02.CDS | -
R11061: NADPH:demethylphylloquinone oxidoreductase | NADPH + H+, proton + 2-Phytyl-1,4-naphthoquinone <-> NADP+ + Demethylphylloquinol | chloroplast | 1.6.5.12 | NDC1 | -
R10710: S-adenosyl-L-methionine:6-geranylgeranyl-2-methylbenzene-1,4-diol C3-methyltransferase | S-Adenosylmethionine + 6-Geranylgeranyl-2-methylbenzene-1,4-diol <-> Adenosylhomocysteine + H+, proton + 6-Geranylgeranyl-2,3-dimethylbenzene-1,4-diol | chloroplast | 2.1.1.295 | APG1 | -
R03816: NADH:phylloquinone oxidoreductase | NADH + H+, proton + Phylloquinone -> NAD+ + Phylloquinol | chloroplast | 1.6.5.2 | - | -
R04031: (1R,6R)-6-hydroxy-2-succinylcyclohexa-2,4-diene-1-carboxylate hydrolyase (2-succinylbenzoate-forming) | (1R,6R)-6-Hydroxy-2-succinylcyclohexa-2,4-diene-1-carboxylate -> H2O, water + 2-Succinylbenzoate | chloroplast | 4.2.1.113 | At1g68890/At1g68900 | -
R07502: gamma-tocopherol lyase (decyclizing) | 2,3-Dimethyl-5-phytylquinol <-> gamma-Tocopherol | chloroplast | 5.5.1.24 | VTE1 | -
R07236: S-adenosyl-L-methionine:gamma-tocopherol 5-O-methyltransferase | S-Adenosylmethionine + gamma-Tocopherol -> Adenosylhomocysteine + H+, proton + alpha-Tocopherol | chloroplast | 2.1.1.95 | G-TMT | -
R07503: delta-tocopherol lyase (decyclizing) | 2-Methyl-6-phytylquinol <-> delta-Tocopherol | chloroplast | 5.5.1.24 | VTE1 | -
R07504: S-adenosyl-L-methionine:delta-tocopherol 5-O-methyltransferase | S-Adenosylmethionine + delta-Tocopherol -> Adenosylhomocysteine + H+, proton + beta-Tocopherol | chloroplast | 2.1.1.95 | G-TMT | -
R10708: geranylgeranyl-diphosphate:homogentisate geranylgeranyltransferase | Geranylgeranyl_diphosphate + Homogentisate -> CO2, carbon dioxide + Diphosphate, Pyrophosphate + 6-Geranylgeranyl-2-methylbenzene-1,4-diol | chloroplast | 2.5.1.116 | Os06g0646900 | -
R12255: phytyl-diphosphate:2-carboxy-1,4-naphthoquinone phytyltransferase | [PR010401] Phytyl_diphosphate + 2-Carboxy-1,4-naphthoquinone -> CO2, carbon dioxide + Diphosphate, Pyrophosphate + 2-Phytyl-1,4-naphthoquinone | chloroplast | 2.5.1.130 | ABC4 | -